Pathway: Chloroalkane and chloroalkene degradation - Pectobacterium atrosepticum SCRI1043
KEGG pathway eca00625
Organism: Pectobacterium atrosepticum SCRI1043 (Prokaryotes > Bacteria > Enterobacteria > Pectobacterium)
Genes are placed on KEGG's reference pathway by orthology. The organism may not use every step.
Class: Metabolism > Xenobiotics biodegradation and metabolism

[Reactions]
  Chloroacetic acid => Glycolate. Chloroacetic acid + H2O <=> Glycolate + Hydrochloric acid (R05287, EC 3.8.1.2). Catalysed by 2-haloacid dehalogenase: ECA3957.
  trans-3-Chloro-2-propene-1-ol => trans-3-Chloroallyl aldehyde. trans-3-Chloro-2-propene-1-ol + NAD+ <=> trans-3-Chloroallyl aldehyde + NADH + H+ (R05233, EC 1.1.1.1). Catalysed by S-(hydroxymethyl)glutathione dehydrogenase / alcohol dehydrogenase: adhC (ECA2714); acetaldehyde dehydrogenase / alcohol dehydrogenase: adhE (ECA2326).
  cis-3-Chloro-2-propene-1-ol => cis-3-Chloroallyl aldehyde. cis-3-Chloro-2-propene-1-ol + NAD+ <=> cis-3-Chloroallyl aldehyde + NADH + H+ (R05234, EC 1.1.1.1). Catalysed by S-(hydroxymethyl)glutathione dehydrogenase / alcohol dehydrogenase: adhC; acetaldehyde dehydrogenase / alcohol dehydrogenase: adhE.
  Acetylene => Ethylene. Acetylene + Reduced ferredoxin + 2 H+ + ATP + H2O <=> Ethylene + Oxidized ferredoxin + ADP + Orthophosphate (R05496, EC 1.18.6.1). Catalysed by nitrogenase molybdenum-iron protein alpha chain: nifD (ECA2955); nitrogenase iron protein NifH: nifH (ECA2956); nitrogenase molybdenum-iron protein beta chain: nifK (ECA2954).
